One subsystem of NT5037 (franciscozorrilla/melanie_screen_GEMs), a genome-scale metabolic model of an organism or community that the file does not name: 4 reactions and 5 genes.
The model file names no subsystems; reactions are grouped by the subsystem or pathway that their identifiers have in BiGG, VMH, KEGG or MetaCyc, so a group may be only a fragment of its pathway.

reaction | equation | compartment | EC | gene rule | PMID
Carboxyspermidine dehydrogenase | L-Aspartate 4-semialdehyde + H+ + Nicotinamide adenine dinucleotide phosphate - reduced + Putrescine → H2O + Nicotinamide adenine dinucleotide phosphate + Carboxyspermidine | cytosol | 1.5.1.43 | NC_014376_1_377 | -
Carboxynorspermidine decarboxylase | H+ + Carboxyspermidine → CO2 + Spermidine | cytosol | 4.1.1.96 | NC_014376_1_378 | -
Pyridoxal-5-phosphate synthase | Glyceraldehyde 3-phosphate + L-Glutamine + Alpha-D-Ribose 5-phosphate → L-Glutamate + H+ + 3 H2O + Phosphate + Pyridoxal 5'-phosphate | cytosol | - | NC_014376_1_3323 and NC_014376_1_3324 | -
Ornithine transacetylase | N2-Acetyl-L-ornithine + L-Glutamate ⇌ N-Acetyl-L-glutamate + Ornithine | cytosol | 2.3.1.35 | NC_014376_1_3244 | -

Subsystem: Amino Acid Metabolism